One subsystem of blankName (saracardoso/Metabolic_Models), a genome-scale metabolic model of Homo sapiens: 17 reactions and 27 genes.

reaction | equation | compartment | EC | gene rule | PMID
MAR00454 | ATP + glyceraldehyde => ADP + GAP + H+ | cytosol | 2.7.1.28 | - | 12125098 Closed in the default model.
MAR04315 | D-glucitol + NAD+ <=> fructose + H+ + NADH | cytosol | 1.1.1.14 | SORD | -
MAR04319 | ATP + fructose => ADP + fructose-6-phosphate + H+ | cytosol | 2.7.1.1 | HKDC1 or HK1 or HK2 or HK3 | 16906315, 7061426, 7150652, 8717435 Closed in the default model.
MAR04297 | ATP + fructose-6-phosphate => ADP + fructose-2,6-bisphosphate + H+ | cytosol | 2.7.1.105 | PFKFB4 or PFKFB2 or PFKFB1 or PFKFB3 | 7506254, 7688733 Closed in the default model.
MAR04706 | fructose-2,6-bisphosphate + H2O => fructose-6-phosphate + Pi | cytosol | 3.1.3.46, 3.1.3.11 | TIGAR or DLX4 or PFKFB4 or PFKFB2 or PFKFB1 or PFKFB3 | 11245921, 12379646, 15170386, 15581487, 16316985, 2837207 Closed in the default model.
MAR04383 | fructose-6-phosphate <=> mannose-6-phosphate | cytosol | 5.3.1.8 | MPI | 10571009, 12231825, 15033941, 2085314, 7702210, 8381960
MAR04385 | mannose-6-phosphate => mannose-1-phosphate | cytosol | 5.4.2.8 | POLR3H or PMM1 or PMM2 | 10593562, 12889654, 15361947
MAR04386 | GDP + H+ + mannose-1-phosphate => GDP-mannose + Pi | cytosol | 2.7.7.22, 2.7.7.13 | GMPPA or RNF123 or GMPPB or AMIGO3 | 13876695
MAR04399 | GDP-mannose => GDP-4-dehydro-6-deoxy-D-mannose + H2O | cytosol | 4.2.1.47 | GMDS | 9893952
MAR04400 | GDP-4-dehydro-6-deoxy-D-mannose + H+ + NADH => GDP-L-fucose + NAD+ | cytosol | 1.1.1.271 | GFUS | 10410995, 2428310, 9603974
MAR04401 | GDP-L-fucose + PPi <=> GTP + H+ + L-fucose-1-phosphate | cytosol | 2.7.7.30 | TNNI3K or FPGT or FPGT-TNNI3K | 5646162, 6251080
MAR04402 | 6-deoxy-L-galactose + ATP <=> ADP + H+ + L-fucose-1-phosphate | cytosol | 2.7.1.52 | FCSK | 12056818, 12413479
MAR08768 | GDP-4-dehydro-6-deoxy-D-mannose + H+ + NADPH => GDP-L-fucose + NADP+ | cytosol | 1.1.1.271 | GFUS | -
MAR04387 | GTP + H+ + mannose-1-phosphate => GDP-mannose + PPi | cytosol | 2.7.7.13 | GMPPA or GMPPB or AMIGO3 | 10025667, 8549746, 9451026 Closed in the default model.
MAR04316 | D-glucitol + NADP+ <=> glucose + H+ + NADPH | cytosol | 1.1.1.21 | AKR1B1 or AKR1B10 | -
MAR04490 | ATP + mannose => ADP + H+ + mannose-6-phosphate | cytosol | 2.7.1.1 | HKDC1 or HK1 or HK2 or HK3 | 16906315, 7061426, 7150652, 8717435 Closed in the default model.
Aldehyde Reductase | D-glucitol + NAD+ => glucose + H+ + NADH | cytosol | 1.1.1.21 | - | 9537432 Closed in the default model.

Subsystem: Fructose and mannose metabolism